One subsystem of model_rs_dm (Subasree514/Flux_Simulations), a genome-scale metabolic model of an organism or community that the file does not name: 4 reactions.

1. H2O2 transport,Vacuolar
   HYDROGEN-PEROXIDE [cytoplasm] <=> HYDROGEN-PEROXIDE [vacuole]

2. no2 into chloroplast
   Nitrite [cytoplasm] => Nitrite [plastid]

3. Extracellular transport
   H2CO3 [cytoplasm] <=> H2CO3 [extracellular]

4. Chlorplastic tranport
   H2CO3 [cytoplasm] => H2CO3 [plastid] Closed in the default model.

Subsystem: Transport